Methylomonas_koyamae_model (xinlia/BuildGEM): genome-scale metabolic model of Methylomonas koyamae
File Methylomonas_koyamae_model.xml in the GitHub repository xinlia/BuildGEM.

The model has 529 reactions, 624 metabolites and 0 genes. Metabolites by compartment: cytosol 598, periplasm 17, extracellular space 7, mitochondrial intermembrane space 2.
The model file names no subsystems; reactions are grouped by the subsystem or pathway that their identifiers have in BiGG, VMH, KEGG or MetaCyc, so a group may be only a fragment of its pathway.

Subsystems (reactions, genes):
- Cofactor and Prosthetic Group Biosynthesis: 80, 0
- Nucleotide Salvage Pathway: 65, 0
- Cell Envelope Biosynthesis: 33, 0
- Arginine and proline metabolism: 27, 0
- Tyrosine, Tryptophan, and Phenylalanine Metabolism: 19, 0
- Glycolysis / Gluconeogenesis: 18, 0
- tRNA charging: 18, 0
- Purine and Pyrimidine Biosynthesis: 16, 0
- Valine, leucine, and isoleucine metabolism: 13, 0
- Reactions with no subsystem: 12, 0
- Lipopolysaccharide Biosynthesis / Recycling: 12, 0
- Alternate Carbon Metabolism: 11, 0
- Cysteine Metabolism: 9, 0
- Threonine and Lysine Metabolism: 9, 0
- Methionine Metabolism: 9, 0
- Pentose phosphate pathway: 8, 0
- Glycine and Serine Metabolism: 8, 0
- Histidine metabolism: 8, 0
- Folate Metabolism: 8, 0
- Citric Acid Cycle: 7, 0
- Tyrosine metabolism: 6, 0
- Pyruvate metabolism: 5, 0
- Fructose and mannose metabolism: 5, 0
- Amino Acid Metabolism: 5, 0
- Alanine and Aspartate Metabolism: 5, 0
- Purine metabolism: 5, 0
- Glycerophospholipid metabolism: 5, 0
- Membrane Lipid Metabolism: 4, 0
- Starch and sucrose metabolism: 3, 0
- Glutamate metabolism: 3, 0
- Nitrogen metabolism: 3, 0
- Glyoxylate and dicarboxylate metabolism: 3, 0
- Methylglyoxal Metabolism: 3, 0
- Tryptophan metabolism: 3, 0
- Pantothenate and CoA biosynthesis: 3, 0
- NAD Metabolism: 3, 0
- TETRAHYDROBIOPTERIN METABOLISM: 3, 0
- Central Metabolism: 2, 0
- Ubiquinone and other pterpenoids biosynthesis: 2, 0
- UREA CYCLE: 2, 0
- Nucleotides: 2, 0
- Nucleotide Metabolism: 2, 0
- Glycine, serine and threonine metabolism: 2, 0
- One carbon pool by folate: 2, 0
- Methionine Salvage: 2, 0
- Phenylalanine, tyrosine and tryptophan biosynthesis: 2, 0
- Other Amino Acid Metabolism: 2, 0
- Glutathione metabolism: 2, 0
- Inositol phosphate metabolism: 2, 0
- Anaplerotic Reactions: 2, 0
- Folate biosynthesis: 2, 0
- Oxidative Phosphorylation: 2, 0
- Inorganic Ion Transport and Metabolism: 2, 0
- Vitamins and Cofactor Biosynthesis: 2, 0
- Steroid biosynthesis: 2, 0
- Transport: 2, 0
- Transport, Inner Membrane: 2, 0
- Citrate cycle (TCA cycle): 1, 0
- TCA cycle: 1, 0
- Pentose and glucuronate interconversions: 1, 0
- Fatty acid activation: 1, 0
- Arginine and proline metabolism;Urea cycle and metabolism of amino groups: 1, 0
- Urea degradation: 1, 0
- Purine metabolism (De novo): 1, 0
- Pyrimidine metabolism: 1, 0
- Alanine, aspartate and glutamate metabolism: 1, 0
- Lysine metabolism: 1, 0
- Glyoxylate Metabolism: 1, 0
- Phenylalanine metabolism: 1, 0
- Stickland Reaction: 1, 0
- Cell wall: 1, 0
- Peptidoglycan Metabolism: 1, 0
- Glycerolipid metabolism: 1, 0
- Pyruvate Met: 1, 0
- Methane metabolism: 1, 0
- Fatty Acid Degradation: 1, 0
- Methanogenesis: 1, 0
- Cofactor biosynthesis: Riboflavin biosynthesis: 1, 0
- Nicotinate and nicotinamide metabolism: 1, 0
- CoA Catabolism: 1, 0
- Cofactor and Prosthetic Group Biosynthesis, Pantothenate and CoA Biosynthesis: 1, 0
- Tetrahydrobiopterin: 1, 0
- Tetrahydramethanopterin Biosynthesis: 1, 0
- Porphyrin and chlorophyll metabolism: 1, 0
- Cofactor and Prosthetic Group Biosynthesis, Porphyrin and Chlorophyll Metabolism: 1, 0
- Nitrite metabolism: 1, 0
- Butanoate metabolism: 1, 0
- Sulfite metabolism: 1, 0
- Stilbene, coumarine and lignin biosynthesis: 1, 0